Cardiolipin Biosynthesis CL(16:1(11Z)/18:1(9Z)/18:1(11Z)/20:1(11Z)) (SMP0011911, PW012769)

Organism: Saccharomyces cerevisiae
Category: Metabolic

Description:
The biosynthesis of cardiolipin (CL) begins in the endoplasmic reticulum. Glycerone phosphate interacts with an NADPH resulting in the release of NADP and glycerol 3-phosphate. Glycerol 3-phosphate reacts with glycerol-3-phosphate O-acyltransferase resulting in the release of 1-acyl-sn-glycerol 3-phosphate (lysophosphatidic acid or LysoPA). The resulting compound reacts with an acyl-CoA via lysophosphatidate acyltransferase, resulting in the release of a phosphatidic acid (PA or 1,2-diacyl-sn-glycerol 3-phosphate). Phosphatidic acid is transported to the mitochondrial outer membrane. Once in, it gets transported into the mitochondrial inner membrane. The phosphatidic acid reacts with cytidine triphosphate through a phosphatidate cytidyltransferase resulting in the release of a CDP-diacylglycerol (CDP-DG). The resulting compound reacts with a glycerol 3-phosphate through a CDP-diacylglycerol-glycerol-3-phosphate 3-phosphatidyltransferase resulting in the release of cytidine monophosphate and phosphatidylglycerophosphate (PGP). PGP reacts with phosphatidylglycerophosphatase GEP4 resulting in the release of phosphatidylglycerol (PG). PG reacts with a CDP-DG through a cardiolipin synthase resulting in the release of CL and cytidine monophosphate. Cardiolipin remodelling begins with the removal of an acyl chain to form 1-monolysocardiolipin (1-MLCL) via the lipase Cld1p. This is followed by the enzyme Taz1p transferring an acyl chain from a phospholipid (e.g. phosphatidylcholine) to reform cardiolipin.

Reactions and transport:
1. Hydrogen Ion + Glycerone phosphate + NADPH => NADP + Glycerol 3-phosphate
2. (2E)-Hexadecenoyl-CoA + Glycerol 3-phosphate => Coenzyme A + 1-palmitoylglycerol 3-phosphate; catalyst: Glycerol-3-phosphate O-acyltransferase (GPT2, SCT1)
3. Palmityl-CoA + 1-palmitoylglycerol 3-phosphate => Coenzyme A + PA(16:1(11Z)/18:1(9Z)); catalyst: oleoyl-CoA: lysophosphatidate acyltransferase (LOA1, ALE1, TGL4, SLC1, TGL5)
4. Transport: PA(16:1(11Z)/18:1(9Z)) [Mitochondrial Outer Membrane] => PA(16:1(11Z)/18:1(9Z)) [Inner Membrane]; transporter: Ups1/Mdm35p heterodimer (UPS1, MDM35)
5. Transport: PA(16:1(11Z)/18:1(9Z)) [Endoplasmic Reticulum] => PA(16:1(11Z)/18:1(9Z)) [Mitochondrial Outer Membrane]; transporter: ERMES COMPLEX (MMM1, MDM12, MDM10, MDM34)
6. PA(16:1(11Z)/18:1(9Z)) + Cytidine triphosphate + Hydrogen Ion => CDP-DG(16:1(11Z)/18:1(9Z)) + Pyrophosphate; catalyst: Phosphatidate cytidylyltransferase (CDS1, TAM41); EC 2.7.7.41
7. CDP-DG(16:1(11Z)/18:1(9Z)) + Glycerol 3-phosphate => Cytidine monophosphate + PGP(16:1(11Z)/18:1(9Z)) + Hydrogen Ion; catalyst: CDP-diacylglycerol--glycerol-3-phosphate 3-phosphatidyltransferase (PGS1); EC 2.7.8.5
8. Water + PGP(16:1(11Z)/18:1(9Z)) => PG(16:1(11Z)/18:1(9Z)) + Phosphate; catalyst: Phosphatidylglycerophosphatase GEP4, mitochondrial (GEP4); EC 3.1.3.27
9. PG(16:1(11Z)/18:1(9Z)) + CDP-DG(18:1(11Z)/20:1(11Z)) => Cytidine monophosphate + Hydrogen Ion + CL(16:1(11Z)/18:1(9Z)/18:1(11Z)/20:1(11Z)); catalyst: Cardiolipin synthase (CMP-forming) (CRD1); EC 2.7.8.41
10. CL(16:1(11Z)/18:1(9Z)/18:1(11Z)/20:1(11Z)) => CL(16:1(11Z)/18:1(9Z)/18:1(11Z)/20:1(11Z)) (the change is not specified)
11. CL(16:1(11Z)/18:1(9Z)/18:1(11Z)/20:1(11Z)) => 1-MLCL(0:0/16:0/16:0/16:0); catalyst: lipase Cldp1 (CENPK1137D_3078)
12. 1-MLCL(0:0/16:0/16:0/16:0) => 2-MLCL(16:0/16:0/16:0/0:0)
13. 2-MLCL(16:0/16:0/16:0/0:0) => 2-MLCL(16:0/16:0/16:0/0:0) (the change is not specified)
14. 2-MLCL(16:0/16:0/16:0/0:0) => CL(16:1(11Z)/18:1(9Z)/18:1(11Z)/20:1(11Z)); catalyst: transacylase Taz1p (CENPK1137D_1833)

Proteins:
Glycerol-3-phosphate O-acyltransferase 2 (GPT2, P36148); Glycerol-3-phosphate O-acyltransferase 1 (SCT1, P32784); acyl-CoA:lyso-phospholipid acyltransferase (ALE1, Q08548); Probable 1-acyl-sn-glycerol-3-phosphate acyltransferase (SLC1, P33333); Lipase 4 (TGL4, P36165); Lysophosphatidic acid:oleoyl-CoA acyltransferase 1 (LOA1, Q06508); Lipase 5 (TGL5, Q12043); CDP-diacylglycerol--glycerol-3-phosphate 3-phosphatidyltransferase (PGS1, P25578); Phosphatidate cytidylyltransferase, mitochondrial (TAM41, P53230); Phosphatidylglycerophosphatase GEP4, mitochondrial (GEP4, P38812); Protein UPS1, mitochondrial (UPS1, Q05776); Mitochondrial distribution and morphology protein 34 (MDM34, P53083); Phosphatidate cytidylyltransferase (CDS1, P38221); Mitochondrial distribution and morphology protein 35 (MDM35, O60200); Maintenance of mitochondrial morphology protein 1 (MMM1, P41800); Mitochondrial distribution and morphology protein 10 (MDM10, P18409); Mitochondrial distribution and morphology protein 12 (MDM12, Q92328); Cardiolipin synthase (CMP-forming) (CRD1, Q07560); lipase Cldp1 (CENPK1137D_3078, N1P9W4); transacylase Taz1p (CENPK1137D_1833, N1NWI7)

Metabolites:
(2E)-Hexadecenoyl-CoA; 1-MLCL(0:0/16:0/16:0/16:0); 1-palmitoylglycerol 3-phosphate; 2-MLCL(16:0/16:0/16:0/0:0); CDP-DG(16:1(11Z)/18:1(9Z)); CDP-DG(18:1(11Z)/20:1(11Z)); CL(16:1(11Z)/18:1(9Z)/18:1(11Z)/20:1(11Z)); Coenzyme A; Cytidine monophosphate; Cytidine triphosphate; Glycerol 3-phosphate; Glycerone phosphate; Hydrogen Ion; NADP; NADPH; PA(16:1(11Z)/18:1(9Z)); PG(16:1(11Z)/18:1(9Z)); PGP(16:1(11Z)/18:1(9Z)); Palmityl-CoA; Phosphate; Pyrophosphate; Water

References:
PMID 24184646